# Biosynthesis of amino acids - Quercus suber (cork oak)
KEGG pathway qsu01230
Organism: Quercus suber (cork oak) (Eukaryotes > Plants > Eudicots > Beech family)
Projected from a reference pathway through KEGG orthologs, so not all of it need apply to this organism.
Class: Pathway map

[Valine/isoleucine biosynthesis, pyruvate => valine / 2-oxobutanoate => isoleucine (module M00019, complete in this genome)]
1) Pyruvate => (S)-2-Acetolactate. (S)-2-Acetolactate + CO2 <=> 2 Pyruvate (R00226, EC 2.2.1.6). Catalysed by acetolactate synthase I/II/III large subunit: 112006423, 112012241; acetolactate synthase I/III small subunit: 112021754, 112030812.
2) (S)-2-Acetolactate <=> 3-Hydroxy-3-methyl-2-oxobutanoic acid (R05071, EC 1.1.1.86). Catalysed by ketol-acid reductoisomerase: 112002027.
3) 3-Hydroxy-3-methyl-2-oxobutanoic acid => (R)-2,3-Dihydroxy-3-methylbutanoate. (R)-2,3-Dihydroxy-3-methylbutanoate + NADP+ <=> 3-Hydroxy-3-methyl-2-oxobutanoic acid + NADPH + H+ (R04440, EC 1.1.1.86). Catalysed by ketol-acid reductoisomerase: 112002027.
* Alternative to steps 2-3: (S)-2-Acetolactate => (R)-2,3-Dihydroxy-3-methylbutanoate. (R)-2,3-Dihydroxy-3-methylbutanoate + NADP+ <=> (S)-2-Acetolactate + NADPH + H+ (R04439, EC 1.1.1.86). Catalysed by ketol-acid reductoisomerase: 112002027.
4) (R)-2,3-Dihydroxy-3-methylbutanoate => 3-Methyl-2-oxobutanoic acid. (R)-2,3-Dihydroxy-3-methylbutanoate <=> 3-Methyl-2-oxobutanoic acid + H2O (R04441, EC 4.2.1.9). Catalysed by dihydroxy-acid dehydratase: 112025739, 112038823.
5) 3-Methyl-2-oxobutanoic acid <=> L-Valine. L-Valine + 2-Oxoglutarate <=> 3-Methyl-2-oxobutanoic acid + L-Glutamate (R01214, EC 2.6.1.42). Catalysed by branched-chain amino acid aminotransferase: 111990233, 111990237, 111996702, 111996732, 112016125.
6) New starting compound: 2-Oxobutanoate => (S)-2-Aceto-2-hydroxybutanoate. Pyruvate + 2-Oxobutanoate <=> (S)-2-Aceto-2-hydroxybutanoate + CO2 (R08648, EC 2.2.1.6). Catalysed by acetolactate synthase I/II/III large subunit: 112006423, 112012241; acetolactate synthase I/III small subunit: 112021754, 112030812.
7) (S)-2-Aceto-2-hydroxybutanoate <=> (R)-3-Hydroxy-3-methyl-2-oxopentanoate (R05069, EC 1.1.1.86). Catalysed by ketol-acid reductoisomerase: 112002027.
8) (R)-3-Hydroxy-3-methyl-2-oxopentanoate => (R)-2,3-Dihydroxy-3-methylpentanoate. (R)-2,3-Dihydroxy-3-methylpentanoate + NADP+ <=> (R)-3-Hydroxy-3-methyl-2-oxopentanoate + NADPH + H+ (R05068, EC 1.1.1.86). Catalysed by ketol-acid reductoisomerase: 112002027.
9) (R)-2,3-Dihydroxy-3-methylpentanoate => (S)-3-Methyl-2-oxopentanoic acid. (R)-2,3-Dihydroxy-3-methylpentanoate <=> (S)-3-Methyl-2-oxopentanoic acid + H2O (R05070, EC 4.2.1.9). Catalysed by dihydroxy-acid dehydratase: 112025739, 112038823.
10) (S)-3-Methyl-2-oxopentanoic acid <=> L-Isoleucine. L-Isoleucine + 2-Oxoglutarate <=> (S)-3-Methyl-2-oxopentanoic acid + L-Glutamate (R02199, EC 2.6.1.42). Catalysed by branched-chain amino acid aminotransferase: 111990233, 111990237, 111996702, 111996732, 112016125.

[Lysine biosynthesis, DAP aminotransferase pathway, aspartate => lysine (module M00527, complete in this genome)]
1) L-Aspartate => 4-Phospho-L-aspartate. ATP + L-Aspartate <=> ADP + 4-Phospho-L-aspartate (R00480, EC 2.7.2.4). Catalysed by aspartate kinase: 111985189, 111988764; bifunctional aspartokinase / homoserine dehydrogenase 1: 111992378.
2) 4-Phospho-L-aspartate => L-Aspartate 4-semialdehyde. L-Aspartate 4-semialdehyde + Orthophosphate + NADP+ <=> 4-Phospho-L-aspartate + NADPH + H+ (R02291, EC 1.2.1.11). Catalysed by aspartate-semialdehyde dehydrogenase: 111982897, 112040671.
3) L-Aspartate 4-semialdehyde => (2S,4S)-4-Hydroxy-2,3,4,5-tetrahydrodipicolinate. L-Aspartate 4-semialdehyde + Pyruvate <=> (2S,4S)-4-Hydroxy-2,3,4,5-tetrahydrodipicolinate + H2O (R10147, EC 4.3.3.7). Catalysed by 4-hydroxy-tetrahydrodipicolinate synthase: 112008853, 112027070.
4) (2S,4S)-4-Hydroxy-2,3,4,5-tetrahydrodipicolinate => 2,3,4,5-Tetrahydrodipicolinate. 2,3,4,5-Tetrahydrodipicolinate + NAD+ + H2O <=> (2S,4S)-4-Hydroxy-2,3,4,5-tetrahydrodipicolinate + NADH + H+ (R04198, EC 1.17.1.8). Catalysed by 4-hydroxy-tetrahydrodipicolinate reductase: 112024070, 112032479. Alternatively: 2,3,4,5-Tetrahydrodipicolinate + NADP+ + H2O <=> (2S,4S)-4-Hydroxy-2,3,4,5-tetrahydrodipicolinate + NADPH + H+ (R04199, EC 1.17.1.8). Catalysed by 4-hydroxy-tetrahydrodipicolinate reductase: 112024070, 112032479.
5) 2,3,4,5-Tetrahydrodipicolinate => LL-2,6-Diaminoheptanedioate. LL-2,6-Diaminoheptanedioate + 2-Oxoglutarate <=> 2,3,4,5-Tetrahydrodipicolinate + L-Glutamate + H2O (R07613, EC 2.6.1.83). Catalysed by LL-diaminopimelate aminotransferase: 111988817, 111990228, 112023739.
6) LL-2,6-Diaminoheptanedioate <=> meso-2,6-Diaminoheptanedioate (R02735, EC 5.1.1.7). Catalysed by diaminopimelate epimerase: 112033009.
7) meso-2,6-Diaminoheptanedioate => L-Lysine. meso-2,6-Diaminoheptanedioate <=> L-Lysine + CO2 (R00451, EC 4.1.1.20). Catalysed by diaminopimelate decarboxylase: 111986007, 112038483.

[Histidine biosynthesis, PRPP => histidine (module M00026, complete in this genome)]
1) 5-Phospho-alpha-D-ribose 1-diphosphate => 1-(5-Phospho-D-ribosyl)-ATP. 1-(5-Phospho-D-ribosyl)-ATP + Diphosphate <=> ATP + 5-Phospho-alpha-D-ribose 1-diphosphate (R01071, EC 2.4.2.17). Catalysed by ATP phosphoribosyltransferase: 112006552, 112006554, 112006557, 112007547, 112027005.
2) 1-(5-Phospho-D-ribosyl)-ATP => Phosphoribosyl-AMP. 1-(5-Phospho-D-ribosyl)-ATP + H2O <=> Phosphoribosyl-AMP + Diphosphate (R04035, EC 3.6.1.31). Catalysed by phosphoribosyl-AMP cyclohydrolase / phosphoribosyl-ATP pyrophosphohydrolase: 111990777, 111992172, 112036579.
3) Phosphoribosyl-AMP => 5-(5-Phospho-D-ribosylaminoformimino)-1-(5-phosphoribosyl)-imidazole-4-carboxamide. Phosphoribosyl-AMP + H2O <=> 5-(5-Phospho-D-ribosylaminoformimino)-1-(5-phosphoribosyl)-imidazole-4-carboxamide (R04037, EC 3.5.4.19). Catalysed by phosphoribosyl-AMP cyclohydrolase / phosphoribosyl-ATP pyrophosphohydrolase: 111990777, 111992172, 112036579.
4) 5-(5-Phospho-D-ribosylaminoformimino)-1-(5-phosphoribosyl)-imidazole-4-carboxamide <=> N-(5'-Phospho-D-1'-ribulosylformimino)-5-amino-1-(5''-phospho-D-ribosyl)-4-imidazolecarboxamide (R04640, EC 5.3.1.16). Catalysed by phosphoribosylformimino-5-aminoimidazole carboxamide ribotide isomerase: 112006447, 112015746.
5) N-(5'-Phospho-D-1'-ribulosylformimino)-5-amino-1-(5''-phospho-D-ribosyl)-4-imidazolecarboxamide => D-erythro-1-(Imidazol-4-yl)glycerol 3-phosphate. N-(5'-Phospho-D-1'-ribulosylformimino)-5-amino-1-(5''-phospho-D-ribosyl)-4-imidazolecarboxamide + L-Glutamine <=> D-erythro-1-(Imidazol-4-yl)glycerol 3-phosphate + 1-(5'-Phosphoribosyl)-5-amino-4-imidazolecarboxamide + L-Glutamate (R04558, EC 4.3.2.10). Catalysed by imidazole glycerol-phosphate synthase: 111998074.
6) D-erythro-1-(Imidazol-4-yl)glycerol 3-phosphate => 3-(Imidazol-4-yl)-2-oxopropyl phosphate. D-erythro-1-(Imidazol-4-yl)glycerol 3-phosphate <=> 3-(Imidazol-4-yl)-2-oxopropyl phosphate + H2O (R03457, EC 4.2.1.19). Catalysed by imidazoleglycerol-phosphate dehydratase: 112017867.
7) 3-(Imidazol-4-yl)-2-oxopropyl phosphate => L-Histidinol phosphate. L-Histidinol phosphate + 2-Oxoglutarate <=> 3-(Imidazol-4-yl)-2-oxopropyl phosphate + L-Glutamate (R03243, EC 2.6.1.9). Catalysed by histidinol-phosphate aminotransferase: 111984644, 111988574, 111997499.
8) L-Histidinol phosphate => L-Histidinol. L-Histidinol phosphate + H2O <=> L-Histidinol + Orthophosphate (R03013, EC 3.1.3.15). Catalysed by inositol-phosphate phosphatase / L-galactose 1-phosphate phosphatase / histidinol-phosphatase: 112020757.
9) L-Histidinol => L-Histidinal. L-Histidinol + NAD+ <=> L-Histidinal + NADH + H+ (R03012, EC 1.1.1.23). Catalysed by histidinol dehydrogenase: 112013407.
10) L-Histidinal => L-Histidine. L-Histidinal + H2O + NAD+ <=> L-Histidine + NADH + H+ (R01163, EC 1.1.1.23). Catalysed by histidinol dehydrogenase: 112013407.

[Shikimate pathway, phosphoenolpyruvate + erythrose-4P => chorismate (module M00022, complete in this genome)]
1) Phosphoenolpyruvate + D-Erythrose 4-phosphate => 2-Dehydro-3-deoxy-D-arabino-heptonate 7-phosphate. Phosphoenolpyruvate + D-Erythrose 4-phosphate + H2O <=> 2-Dehydro-3-deoxy-D-arabino-heptonate 7-phosphate + Orthophosphate (R01826, EC 2.5.1.54). Catalysed by 3-deoxy-7-phosphoheptulonate synthase: 112001882, 112022557, 112025892, 112026328, 112037431.
2) 2-Dehydro-3-deoxy-D-arabino-heptonate 7-phosphate => 3-Dehydroquinate. 2-Dehydro-3-deoxy-D-arabino-heptonate 7-phosphate <=> 3-Dehydroquinate + Orthophosphate (R03083, EC 4.2.3.4). Catalysed by 3-dehydroquinate synthase: 112038770.
3) 3-Dehydroquinate => 3-Dehydroshikimate. 3-Dehydroquinate <=> 3-Dehydroshikimate + H2O (R03084, EC 4.2.1.10). Catalysed by 3-dehydroquinate dehydratase / shikimate dehydrogenase: 112003968, 112010936, 112012724, 112025792, 112030015, 112030016, 112030050, 112030053.
4) 3-Dehydroshikimate => Shikimate. Shikimate + NADP+ <=> 3-Dehydroshikimate + NADPH + H+ (R02413, EC 1.1.1.25). Catalysed by 3-dehydroquinate dehydratase / shikimate dehydrogenase: 112003968, 112010936, 112012724, 112025792, 112030015, 112030016, 112030050, 112030053.
5) Shikimate => Shikimate 3-phosphate. ATP + Shikimate <=> ADP + Shikimate 3-phosphate (R02412, EC 2.7.1.71). Catalysed by shikimate kinase: 112007312, 112034175.
6) Shikimate 3-phosphate => 5-O-(1-Carboxyvinyl)-3-phosphoshikimate. Phosphoenolpyruvate + Shikimate 3-phosphate <=> Orthophosphate + 5-O-(1-Carboxyvinyl)-3-phosphoshikimate (R03460, EC 2.5.1.19). Catalysed by 3-phosphoshikimate 1-carboxyvinyltransferase: 111997689.
7) 5-O-(1-Carboxyvinyl)-3-phosphoshikimate => Chorismate. 5-O-(1-Carboxyvinyl)-3-phosphoshikimate <=> Chorismate + Orthophosphate (R01714, EC 4.2.3.5). Catalysed by chorismate synthase: 112000022, 112019630.

[Tryptophan biosynthesis, chorismate => tryptophan (module M00023, complete in this genome)]
1) Chorismate => Anthranilate. Chorismate + Ammonia <=> Anthranilate + Pyruvate + H2O (R00985, EC 4.1.3.27). Catalysed by anthranilate synthase component I: 111984775, 111991903, 112027510; anthranilate synthase component II: 112005465. Alternatively: Chorismate + L-Glutamine <=> Anthranilate + Pyruvate + L-Glutamate (R00986, EC 4.1.3.27). Catalysed by anthranilate synthase component I: 111984775, 111991903, 112027510; anthranilate synthase component II: 112005465.
2) Anthranilate => N-(5-Phospho-D-ribosyl)anthranilate. N-(5-Phospho-D-ribosyl)anthranilate + Diphosphate <=> Anthranilate + 5-Phospho-alpha-D-ribose 1-diphosphate (R01073, EC 2.4.2.18). Catalysed by anthranilate phosphoribosyltransferase: 112019259, 112030940.
3) N-(5-Phospho-D-ribosyl)anthranilate <=> 1-(2-Carboxyphenylamino)-1-deoxy-D-ribulose 5-phosphate (R03509, EC 5.3.1.24). Catalysed by phosphoribosylanthranilate isomerase: 112011945.
4) 1-(2-Carboxyphenylamino)-1-deoxy-D-ribulose 5-phosphate => Indoleglycerol phosphate. 1-(2-Carboxyphenylamino)-1-deoxy-D-ribulose 5-phosphate <=> Indoleglycerol phosphate + CO2 + H2O (R03508, EC 4.1.1.48). Catalysed by indole-3-glycerol phosphate synthase: 112010491, 112029600.
5) Indoleglycerol phosphate => L-Tryptophan. L-Serine + Indoleglycerol phosphate <=> L-Tryptophan + D-Glyceraldehyde 3-phosphate + H2O (R02722, EC 4.2.1.20). Catalysed by tryptophan synthase alpha chain: 111998819; tryptophan synthase beta chain: 111998916, 112016269, 112016274, 112026608; tryptophan synthase beta chain: 112017881.

[Ornithine biosynthesis, glutamate => ornithine (module M00028, complete in this genome)]
1) L-Glutamate => N-Acetyl-L-glutamate. Acetyl-CoA + L-Glutamate <=> CoA + N-Acetyl-L-glutamate (R00259, EC 2.3.1.1). Catalysed by glutamate N-acetyltransferase / amino-acid N-acetyltransferase: 111989515, 112011886; amino-acid N-acetyltransferase: 112031033.
2) N-Acetyl-L-glutamate => N-Acetyl-L-glutamate 5-phosphate. ATP + N-Acetyl-L-glutamate <=> ADP + N-Acetyl-L-glutamate 5-phosphate (R02649, EC 2.7.2.8). Catalysed by acetylglutamate kinase: 111998479.
3) N-Acetyl-L-glutamate 5-phosphate => N-Acetyl-L-glutamate 5-semialdehyde. N-Acetyl-L-glutamate 5-semialdehyde + Orthophosphate + NADP+ <=> N-Acetyl-L-glutamate 5-phosphate + NADPH + H+ (R03443, EC 1.2.1.38). Catalysed by N-acetyl-gamma-glutamyl-phosphate reductase: 111991861.
4) N-Acetyl-L-glutamate 5-semialdehyde => N-Acetylornithine. N-Acetylornithine + 2-Oxoglutarate <=> N-Acetyl-L-glutamate 5-semialdehyde + L-Glutamate (R02283, EC 2.6.1.11). Catalysed by acetylornithine aminotransferase: 112004508, 112005268.
5) N-Acetylornithine => L-Ornithine. N-Acetylornithine + H2O <=> Acetate + L-Ornithine (R00669, EC 3.5.1.14, 3.5.1.16). Catalysed by acetylornithine deacetylase: 111994746; aminoacylase: 112003024, 112032954. Alternatively: N-Acetylornithine + L-Glutamate <=> L-Ornithine + N-Acetyl-L-glutamate (R02282, EC 2.3.1.35). Catalysed by glutamate N-acetyltransferase / amino-acid N-acetyltransferase: 111989515, 112011886.

[Glycolysis, core module involving three-carbon compounds (module M00002, complete in this genome)]
1) Glycerone phosphate <=> D-Glyceraldehyde 3-phosphate. D-Glyceraldehyde 3-phosphate <=> Glycerone phosphate (R01015, EC 5.3.1.1). Catalysed by triosephosphate isomerase (TIM): 111987235, 112008436, 112016430.
2) D-Glyceraldehyde 3-phosphate <=> 3-Phospho-D-glyceroyl phosphate. D-Glyceraldehyde 3-phosphate + Orthophosphate + NAD+ <=> 3-Phospho-D-glyceroyl phosphate + NADH + H+ (R01061, EC 1.2.1.12). Catalysed by glyceraldehyde 3-phosphate dehydrogenase (phosphorylating): 111985470, 111992518, 111995082, 112011777, 112032025, 112032055, 112032064.
3) 3-Phospho-D-glyceroyl phosphate <=> 3-Phospho-D-glycerate. ATP + 3-Phospho-D-glycerate <=> ADP + 3-Phospho-D-glyceroyl phosphate (R01512, EC 2.7.2.3). Catalysed by phosphoglycerate kinase: 111990295, 112018374, 112018401, 112021157, 112035562.
4) 3-Phospho-D-glycerate <=> 2-Phospho-D-glycerate. 2-Phospho-D-glycerate <=> 3-Phospho-D-glycerate (R01518, EC 5.4.2.11, 5.4.2.12). Catalysed by 2,3-bisphosphoglycerate-dependent phosphoglycerate mutase: 112030701, 112038047; 2,3-bisphosphoglycerate-independent phosphoglycerate mutase: 112003698; 2,3-bisphosphoglycerate-dependent phosphoglycerate mutase: 112032508.
5) 2-Phospho-D-glycerate <=> Phosphoenolpyruvate. 2-Phospho-D-glycerate <=> Phosphoenolpyruvate + H2O (R00658, EC 4.2.1.11). Catalysed by enolase 1/2/3: 111989312, 111993240, 112012129, 112017877, 112026509, 112039690.
6) Phosphoenolpyruvate => Pyruvate. ATP + Pyruvate <=> ADP + Phosphoenolpyruvate (R00200, EC 2.7.1.40). Catalysed by pyruvate kinase: 111987387, 111988692, 111998943, 112004049, 112005464, 112015364, 112021151, 112024903, 112025403, 112032029, 112039681.

[Threonine biosynthesis, aspartate => homoserine => threonine (module M00018, complete in this genome)]
1) L-Aspartate => 4-Phospho-L-aspartate. Reaction R00480 (111985189, 111988764, 111992378), as in step 1 of module M00527.
2) 4-Phospho-L-aspartate => L-Aspartate 4-semialdehyde. Reaction R02291 (111982897, 112040671), as in step 2 of module M00527.
3) L-Aspartate 4-semialdehyde => L-Homoserine. L-Homoserine + NAD+ <=> L-Aspartate 4-semialdehyde + NADH + H+ (R01773, EC 1.1.1.3). Catalysed by bifunctional aspartokinase / homoserine dehydrogenase 1: 111992378. Alternatively: L-Homoserine + NADP+ <=> L-Aspartate 4-semialdehyde + NADPH + H+ (R01775, EC 1.1.1.3). Catalysed by bifunctional aspartokinase / homoserine dehydrogenase 1: 111992378.
4) L-Homoserine => O-Phospho-L-homoserine. ATP + L-Homoserine <=> ADP + O-Phospho-L-homoserine (R01771, EC 2.7.1.39). Catalysed by homoserine kinase: 112020110, 112028627.
5) O-Phospho-L-homoserine => L-Threonine. O-Phospho-L-homoserine + H2O <=> L-Threonine + Orthophosphate (R01466, EC 4.2.3.1). Catalysed by threonine synthase: 111993415, 111993433, 112023547.

[Pentose phosphate pathway, non-oxidative phase, fructose-6P => ribose-5P (module M00007, complete in this genome)]
1) D-Fructose 6-phosphate + D-Glyceraldehyde 3-phosphate <=> D-Erythrose 4-phosphate + D-Xylulose 5-phosphate (R01067, EC 2.2.1.1). Catalysed by transketolase: 111988438, 111988462, 112025115.
2) D-Erythrose 4-phosphate + D-Fructose 6-phosphate <=> Sedoheptulose 7-phosphate + D-Glyceraldehyde 3-phosphate. Sedoheptulose 7-phosphate + D-Glyceraldehyde 3-phosphate <=> D-Erythrose 4-phosphate + D-Fructose 6-phosphate (R08575, EC 2.2.1.2). Catalysed by transaldolase: 111985018, 112020340.
3) Sedoheptulose 7-phosphate + D-Glyceraldehyde 3-phosphate <=> D-Ribose 5-phosphate + D-Xylulose 5-phosphate (R01641, EC 2.2.1.1). Catalysed by transketolase: 111988438, 111988462, 112025115.
4) D-Xylulose 5-phosphate <=> D-Ribulose 5-phosphate. D-Ribulose 5-phosphate <=> D-Xylulose 5-phosphate (R01529, EC 5.1.3.1). Catalysed by ribulose-phosphate 3-epimerase: 111986402, 111986414, 111991947.
5) D-Ribulose 5-phosphate <=> D-Ribose 5-phosphate. D-Ribose 5-phosphate <=> D-Ribulose 5-phosphate (R01056, EC 5.3.1.6). Catalysed by ribose 5-phosphate isomerase A: 111984722, 111997923, 112007354, 112026306, 112027347.

[Citrate cycle, first carbon oxidation, oxaloacetate => 2-oxoglutarate (module M00010, complete in this genome)]
1) Oxaloacetate + Acetyl-CoA => Citrate. Citrate + CoA <=> Acetyl-CoA + H2O + Oxaloacetate (R00351, EC 2.3.3.1). Catalysed by citrate synthase: 112006482, 112011005, 112028079.
2) Citrate => Isocitrate. Citrate <=> cis-Aconitate + H2O (R01325, EC 4.2.1.3). Catalysed by aconitate hydratase: 112000315, 112022786, 112034847. Then: Isocitrate <=> cis-Aconitate + H2O (R01900, EC 4.2.1.3). Catalysed by aconitate hydratase: 112000315, 112022786, 112034847. Alternatively: Citrate <=> Isocitrate (R01324, EC 4.2.1.3). Catalysed by aconitate hydratase: 112000315, 112022786, 112034847.
3) Isocitrate => 2-Oxoglutarate. Isocitrate + NADP+ <=> Oxalosuccinate + NADPH + H+ (R01899, EC 1.1.1.42). Catalysed by isocitrate dehydrogenase: 111993071, 111996349, 112033615, 112037343. Then: Oxalosuccinate <=> 2-Oxoglutarate + CO2 (R00268, EC 1.1.1.42). Catalysed by isocitrate dehydrogenase: 111993071, 111996349, 112033615, 112037343. Alternatively: Isocitrate + NADP+ <=> 2-Oxoglutarate + CO2 + NADPH + H+ (R00267, EC 1.1.1.42). Catalysed by isocitrate dehydrogenase: 111993071, 111996349, 112033615, 112037343. Alternatively: Isocitrate + NAD+ <=> 2-Oxoglutarate + CO2 + NADH + H+ (R00709, EC 1.1.1.41). Catalysed by isocitrate dehydrogenase (NAD+): 112007293, 112025313, 112040572.

[Phenylalanine biosynthesis, chorismate => arogenate => phenylalanine (module M00910, complete in this genome)]
1) Chorismate <=> Prephenate (R01715, EC 5.4.99.5). Catalysed by chorismate mutase: 112009090, 112011609, 112011610, 112011611, 112011613, 112011758, 112012281, 112015752, 112024400.
2) Prephenate => L-Arogenate. Oxaloacetate + L-Arogenate <=> L-Aspartate + Prephenate (R01731, EC 2.6.1.78). Catalysed by bifunctional aspartate aminotransferase and glutamate/aspartate-prephenate aminotransferase: 111986756, 112024944. Alternatively: L-Arogenate + 2-Oxoglutarate <=> Prephenate + L-Glutamate (R07276, EC 2.6.1.79). Catalysed by bifunctional aspartate aminotransferase and glutamate/aspartate-prephenate aminotransferase: 111986756, 112024944.
3) L-Arogenate => L-Phenylalanine. L-Arogenate <=> L-Phenylalanine + H2O + CO2 (R00691, EC 4.2.1.51, 4.2.1.91). Catalysed by arogenate/prephenate dehydratase: 111990973, 112002964, 112016260, 112027438, 112031593, 112039012.

[Serine biosynthesis, glycerate-3P => serine (module M00020, complete in this genome)]
1) 3-Phospho-D-glycerate <=> 3-Phosphonooxypyruvate. 3-Phospho-D-glycerate + NAD+ <=> 3-Phosphonooxypyruvate + NADH + H+ (R01513, EC 1.1.1.95). Catalysed by D-3-phosphoglycerate dehydrogenase / 2-oxoglutarate reductase: 111997253, 112022206, 112035938.
2) 3-Phosphonooxypyruvate <=> O-Phospho-L-serine. O-Phospho-L-serine + 2-Oxoglutarate <=> 3-Phosphonooxypyruvate + L-Glutamate (R04173, EC 2.6.1.52). Catalysed by phosphoserine aminotransferase: 112016129.
3) O-Phospho-L-serine => L-Serine. O-Phospho-L-serine + H2O <=> L-Serine + Orthophosphate (R00582, EC 3.1.3.3). Catalysed by phosphoserine phosphatase: 112005095.

[Proline biosynthesis, glutamate => proline (module M00015, complete in this genome)]
1) L-Glutamate => L-Glutamyl 5-phosphate. ATP + L-Glutamate <=> ADP + L-Glutamyl 5-phosphate (R00239, EC 2.7.2.11). Catalysed by delta-1-pyrroline-5-carboxylate synthetase: 112001264, 112024108.
2) L-Glutamyl 5-phosphate => L-Glutamate 5-semialdehyde. L-Glutamate 5-semialdehyde + Orthophosphate + NADP+ <=> L-Glutamyl 5-phosphate + NADPH + H+ (R03313, EC 1.2.1.41). Catalysed by delta-1-pyrroline-5-carboxylate synthetase: 112001264, 112024108.
3) L-Glutamate 5-semialdehyde => (S)-1-Pyrroline-5-carboxylate. L-Glutamate 5-semialdehyde <=> (S)-1-Pyrroline-5-carboxylate + H2O (R03314). Non-enzymatic.
4) (S)-1-Pyrroline-5-carboxylate => L-Proline. L-Proline + NADP+ <=> (S)-1-Pyrroline-5-carboxylate + NADPH + H+ (R01251, EC 1.5.1.2). Catalysed by pyrroline-5-carboxylate reductase: 112010720.

[Arginine biosynthesis, ornithine => arginine (module M00844, complete in this genome)]
1) Carbamoyl phosphate + L-Ornithine => L-Citrulline. Carbamoyl phosphate + L-Ornithine <=> Orthophosphate + L-Citrulline (R01398, EC 2.1.3.3). Catalysed by ornithine carbamoyltransferase: 112011042.
2) L-Citrulline + L-Aspartate => N-(L-Arginino)succinate. ATP + L-Citrulline + L-Aspartate <=> AMP + Diphosphate + N-(L-Arginino)succinate (R01954, EC 6.3.4.5). Catalysed by argininosuccinate synthase: 112035542.
3) N-(L-Arginino)succinate => L-Arginine + Fumarate. N-(L-Arginino)succinate <=> Fumarate + L-Arginine (R01086, EC 4.3.2.1). Catalysed by argininosuccinate lyase: 112013065, 112022135.

[Cysteine biosynthesis, serine => cysteine (module M00021, complete in this genome)]
1) L-Serine => O-Acetyl-L-serine. L-Serine + Acetyl-CoA <=> O-Acetyl-L-serine + CoA (R00586, EC 2.3.1.30). Catalysed by serine O-acetyltransferase: 111986208, 111995579, 112018339, 112040636.
2) O-Acetyl-L-serine + Hydrogen sulfide => L-Cysteine. O-Acetyl-L-serine + Hydrogen sulfide <=> L-Cysteine + Acetate (R00897, EC 2.5.1.47). Catalysed by cysteine synthase: 111988981, 111999705, 111999707, 111999709, 111999711, 111999712, 112012187, 112017827, 112024905, 112034341, 112036270; L-3-cyanoalanine synthase/ cysteine synthase: 111999906, 112022627.

[Methionine biosynthesis, aspartate => homoserine => methionine (module M00017, partly present)]
1) L-Aspartate => 4-Phospho-L-aspartate. Reaction R00480 (111985189, 111988764, 111992378), as in step 1 of module M00527.
2) 4-Phospho-L-aspartate => L-Aspartate 4-semialdehyde. Reaction R02291 (111982897, 112040671), as in step 2 of module M00527.
3) L-Aspartate 4-semialdehyde => L-Homoserine. Reaction R01773 (111992378), as in step 3 of module M00018. Alternatively: Reaction R01775 (111992378), as in step 3 of module M00018.
4) L-Homoserine => O-Succinyl-L-homoserine. Reaction R01777. No gene is listed for this step.
5) O-Succinyl-L-homoserine => L-Cystathionine. O-Succinyl-L-homoserine + L-Cysteine <=> L-Cystathionine + Succinate (R03260, EC 2.5.1.48). Catalysed by cystathionine gamma-synthase: 111998624.
6) From the product of step 3: L-Homoserine => O-Phospho-L-homoserine. Reaction R01771 (112020110, 112028627), as in step 4 of module M00018.
7) O-Phospho-L-homoserine => L-Cystathionine. Reaction R13363. No gene is listed for this step.
8) L-Cystathionine => L-Homocysteine. L-Cystathionine + H2O <=> L-Homocysteine + Ammonia + Pyruvate (R01286, EC 4.4.1.13). Catalysed by cysteine-S-conjugate beta-lyase: 112033477.
9) L-Homocysteine => L-Methionine. 5-Methyltetrahydropteroyltri-L-glutamate + L-Homocysteine <=> Tetrahydropteroyltri-L-glutamate + L-Methionine (R04405, EC 2.1.1.14). Catalysed by 5-methyltetrahydropteroyltriglutamate--homocysteine methyltransferase: 112017772, 112023252, 112040650.

[Phenylalanine biosynthesis, chorismate => phenylpyruvate => phenylalanine (module M00024, partly present)]
1) Chorismate => Prephenate. Reaction R01715 (112009090, 112011609, 112011610, 112011611, 112011613, 112011758, 112012281, 112015752, 112024400), as in step 1 of module M00910.
2) Prephenate => Phenylpyruvate. Prephenate <=> Phenylpyruvate + H2O + CO2 (R01373, EC 4.2.1.51, 4.2.1.91). Catalysed by arogenate/prephenate dehydratase: 111990973, 112002964, 112016260, 112027438, 112031593, 112039012.
3) Phenylpyruvate => L-Phenylalanine. L-Phenylalanine + 2-Oxoglutarate <=> Phenylpyruvate + L-Glutamate (R00694, EC 2.6.1.1, 2.6.1.9). Catalysed by aspartate aminotransferase, chloroplastic: 111996266; histidinol-phosphate aminotransferase: 111984644, 111988574, 111997499; aspartate aminotransferase, cytoplasmic: 112015329; aspartate aminotransferase, mitochondrial: 111990388, 111995857, 112034161; bifunctional aspartate aminotransferase and glutamate/aspartate-prephenate aminotransferase: 111986756, 112024944.

[Isoleucine biosynthesis, pyruvate => 2-oxobutanoate (module M00535, partly present)]
1) Pyruvate => (R)-2-Methylmalate. Reaction R07399. No gene is listed for this step.
2) (R)-2-Methylmalate => 2-Methylmaleate. (R)-2-Methylmalate <=> 2-Methylmaleate + H2O (R03896, EC 4.2.1.35). Catalysed by 3-isopropylmalate/(R)-2-methylmalate dehydratase large subunit: 111996529; 3-isopropylmalate/(R)-2-methylmalate dehydratase small subunit: 111992687.
3) 2-Methylmaleate => D-erythro-3-Methylmalate. 2-Methylmaleate + H2O <=> D-erythro-3-Methylmalate (R03898, EC 4.2.1.35). Catalysed by 3-isopropylmalate/(R)-2-methylmalate dehydratase large subunit: 111996529; 3-isopropylmalate/(R)-2-methylmalate dehydratase small subunit: 111992687.
4) D-erythro-3-Methylmalate => 2-Oxobutanoate. 2-Oxobutanoate + CO2 + NADH + H+ <=> D-erythro-3-Methylmalate + NAD+ (R00994, EC 1.1.1.85). Catalysed by 3-isopropylmalate dehydrogenase: 111999586, 112016689.

[Further reactions]
* N-Acetyl-L-citrulline => L-Citrulline. N-Acetyl-L-citrulline + H2O <=> Acetate + L-Citrulline (R09107, EC 3.5.1.16). Catalysed by acetylornithine deacetylase: 111994746.
* L-Threonine => 2-Oxobutanoate. L-Threonine <=> 2-Oxobutanoate + Ammonia (R00996, EC 4.3.1.19). Catalysed by threonine dehydratase: 111985791, 111988647, 111997153.
* L-Methionine => S-Adenosyl-L-methionine. Orthophosphate + Diphosphate + S-Adenosyl-L-methionine <=> ATP + L-Methionine + H2O (R00177, EC 2.5.1.6). Catalysed by S-adenosylmethionine synthetase: 111997747, 112005507, 112020243, 112024641, 112025941, 112032159.
* L-Arginine => L-Ornithine + Urea. L-Arginine + H2O <=> L-Ornithine + Urea (R00551, EC 3.5.3.1). Catalysed by arginase: 111988645.
* D-Fructose 6-phosphate <=> D-Fructose 1,6-bisphosphate. ATP + D-Fructose 6-phosphate <=> ADP + D-Fructose 1,6-bisphosphate (R00756, EC 2.7.1.11). Catalysed by 6-phosphofructokinase 1: 111985497, 111991594, 112003424, 112016389, 112019692, 112023695, 112032505, 112033863.
* D-Fructose 1,6-bisphosphate <=> D-Glyceraldehyde 3-phosphate. D-Fructose 1,6-bisphosphate <=> Glycerone phosphate + D-Glyceraldehyde 3-phosphate (R01068, EC 4.1.2.13). Catalysed by fructose-bisphosphate aldolase, class I: 111992150, 111994220, 111996620, 112004658.
* 3-(4-Hydroxyphenyl)pyruvate => L-Tyrosine. L-Tyrosine + 2-Oxoglutarate <=> 3-(4-Hydroxyphenyl)pyruvate + L-Glutamate (R00734, EC 2.6.1.1, 2.6.1.9). Catalysed by aspartate aminotransferase, chloroplastic: 111996266; histidinol-phosphate aminotransferase: 111984644, 111988574, 111997499; aspartate aminotransferase, cytoplasmic: 112015329; aspartate aminotransferase, mitochondrial: 111990388, 111995857, 112034161; bifunctional aspartate aminotransferase and glutamate/aspartate-prephenate aminotransferase: 111986756, 112024944.
* L-Arogenate => L-Tyrosine. L-Arogenate + NADP+ <=> L-Tyrosine + CO2 + NADPH + H+ (R00733, EC 1.3.1.78). Catalysed by arogenate dehydrogenase (NADP+), plant: 112008752, 112027884, 112027906.
* D-Ribose 5-phosphate => 5-Phospho-alpha-D-ribose 1-diphosphate. ATP + D-Ribose 5-phosphate <=> AMP + 5-Phospho-alpha-D-ribose 1-diphosphate (R01049, EC 2.7.6.1). Catalysed by ribose-phosphate pyrophosphokinase: 111989262, 111992292, 111992299.
* 3-Methyl-2-oxobutanoic acid => alpha-Isopropylmalate. alpha-Isopropylmalate + CoA <=> Acetyl-CoA + 3-Methyl-2-oxobutanoic acid + H2O (R01213, EC 2.3.3.13). Catalysed by 2-isopropylmalate synthase: 112006907.
* alpha-Isopropylmalate => (2R,3S)-3-Isopropylmalate. (2R,3S)-3-Isopropylmalate <=> alpha-Isopropylmalate (R10170, EC 4.2.1.33). Catalysed by 3-isopropylmalate/(R)-2-methylmalate dehydratase large subunit: 111996529; 3-isopropylmalate/(R)-2-methylmalate dehydratase small subunit: 111992687.
* (2R,3S)-3-Isopropylmalate => 4-Methyl-2-oxopentanoate. (2R,3S)-3-Isopropylmalate + NAD+ <=> 4-Methyl-2-oxopentanoate + CO2 + NADH + H+ (R10052, EC 1.1.1.85). Catalysed by 3-isopropylmalate dehydrogenase: 111999586, 112016689.
* L-Aspartate <=> Oxaloacetate. L-Aspartate + 2-Oxoglutarate <=> Oxaloacetate + L-Glutamate (R00355, EC 2.6.1.1). Catalysed by aspartate aminotransferase, chloroplastic: 111996266; aspartate aminotransferase, cytoplasmic: 112015329; aspartate aminotransferase, mitochondrial: 111990388, 111995857, 112034161.
* L-Aspartate => L-Asparagine. ATP + L-Aspartate + L-Glutamine + H2O <=> AMP + Diphosphate + L-Asparagine + L-Glutamate (R00578, EC 6.3.5.4). Catalysed by asparagine synthase (glutamine-hydrolysing): 112002291, 112019554, 112030079.
* L-Glutamate => L-Glutamine. ATP + L-Glutamate + Ammonia <=> ADP + Orthophosphate + L-Glutamine (R00253, EC 6.3.1.2). Catalysed by glutamine synthetase: 111990755, 112010719, 112019764.
* L-Threonine <=> Glycine. L-Threonine <=> Glycine + Acetaldehyde (R00751, EC 4.1.2.48). Catalysed by threonine aldolase: 111985671.
* Glycine <=> L-Serine. 5,10-Methylenetetrahydrofolate + Glycine + H2O <=> Tetrahydrofolate + L-Serine (R00945, EC 2.1.2.1). Catalysed by glycine hydroxymethyltransferase: 111987008, 111992070, 111997596, 112009067, 112012306, 112023241.
* L-Serine => Pyruvate. L-Serine <=> Pyruvate + Ammonia (R00220, EC 4.3.1.19). Catalysed by threonine dehydratase: 111985791, 111988647, 111997153.
* 2-Oxoglutarate <=> L-Glutamate. L-Alanine + 2-Oxoglutarate <=> Pyruvate + L-Glutamate (R00258, EC 2.6.1.2). Catalysed by alanine transaminase: 112001794; glutamate--glyoxylate aminotransferase: 112010088.
* (S)-1-Pyrroline-5-carboxylate => L-Proline. L-Proline + NAD+ <=> (S)-1-Pyrroline-5-carboxylate + NADH + H+ (R01248, EC 1.5.1.2). Catalysed by pyrroline-5-carboxylate reductase: 112010720.
* O-Phospho-L-serine => L-Cysteine. O-Phospho-L-serine + Hydrogen sulfide <=> L-Cysteine + Orthophosphate (R07274, EC 2.5.1.47). Catalysed by cysteine synthase: 111988981, 111999705, 111999707, 111999709, 111999711, 111999712, 112012187, 112017827, 112024905, 112034341, 112036270.
* O-Acetyl-L-serine => S-Sulfo-L-cysteine. O-Acetyl-L-serine + Thiosulfate <=> S-Sulfo-L-cysteine + Acetate (R03132, EC 2.5.1.144). Catalysed by S-sulfo-L-cysteine synthase (O-acetyl-L-serine-dependent): 112007470.
* L-Histidinol => L-Histidine. L-Histidinol + 2 NAD+ + H2O <=> L-Histidine + 2 NADH + 2 H+ (R01158, EC 1.1.1.23). Catalysed by histidinol dehydrogenase: 112013407.
* L-Leucine <=> 4-Methyl-2-oxopentanoate. L-Leucine + 2-Oxoglutarate <=> 4-Methyl-2-oxopentanoate + L-Glutamate (R01090, EC 2.6.1.42). Catalysed by branched-chain amino acid aminotransferase: 111990233, 111990237, 111996702, 111996732, 112016125.

[Other genes on the map]
* 112017959: glutamate synthase [NADH], amyloplastic isoform X1 [K00264; EC 1.4.1.14]

[Modules complete in this genome]
* Lysine biosynthesis, DAP aminotransferase pathway, aspartate => lysine (M00527)
* Valine/isoleucine biosynthesis, pyruvate => valine / 2-oxobutanoate => isoleucine (M00019)
* Serine biosynthesis, glycerate-3P => serine (M00020)
* Cysteine biosynthesis, serine => cysteine (M00021)
* Shikimate pathway, phosphoenolpyruvate + erythrose-4P => chorismate (M00022)
* Tryptophan biosynthesis, chorismate => tryptophan (M00023)
* Histidine biosynthesis, PRPP => histidine (M00026)
* Ornithine biosynthesis, glutamate => ornithine (M00028)
* Tyrosine biosynthesis, chorismate => arogenate => tyrosine (M00040)
* Citrate cycle, first carbon oxidation, oxaloacetate => 2-oxoglutarate (M00010)
* Glycolysis, core module involving three-carbon compounds (M00002)
* PRPP biosynthesis, ribose-5P => PRPP (M00005)
* Pentose phosphate pathway, non-oxidative phase, fructose-6P => ribose-5P (M00007)
* Proline biosynthesis, glutamate => proline (M00015)
* Threonine biosynthesis, aspartate => homoserine => threonine (M00018)
* Isoleucine biosynthesis, threonine => 2-oxobutanoate => isoleucine (M00570)
* Leucine biosynthesis, 2-oxoisovalerate => 2-oxoisocaproate (M00432)
* Arginine biosynthesis, ornithine => arginine (M00844)
* Phenylalanine biosynthesis, chorismate => arogenate => phenylalanine (M00910)
